Amino sugar and nucleotide sugar metabolism in Enterococcus faecalis V583
Subsystem of 226185.9 (emmamglass/PATHGENN), a genome-scale metabolic model of Enterococcus faecalis V583. It holds 15 reactions and 26 genes.
The model file names no subsystems; reactions are grouped by the subsystem or pathway that their identifiers have in BiGG, VMH, KEGG or MetaCyc, so a group may be only a fragment of its pathway.
Gene identifiers with a prefix, such as efl:EF62_0909, appear to be sequence matches in KEGG and can belong to other species.

1. Protein-N(pai)-phosphohistidine:sugar N(pai)-phosphotransferase (rxn15746_c), EC 2.7.1.69
   N-Acetylmuramate + Protein N-pros-phosphohistidine <=> 2-acetamido-3-O-[(1R)-1-carboxylatoethyl]-2-deoxy-6-O-phosphonato-beta-D-glucopyranose + Protein histidine  (cytosol)
   Genes: efl:EF62_0909 or efa:EF2438

2. Protein-N(pai)-phosphohistidine:sugar N(pai)-phosphotransferase (rxn15535_c), EC 2.7.1.69
   N-Acetyl-beta-D-glucosamine + Protein N-pros-phosphohistidine <=> N-Acetyl-D-glucosamine 6-phosphate + Protein histidine  (cytosol)
   Genes: efa:EF1516

3. N-Acetylmuramate 6-Phosphate Hydro-Lyase (N-Acetyl-D-Glucosamine 6-Phosphate Forming) (rxn15745_c), EC 4.2.1.126
   2-acetamido-3-O-[(1R)-1-carboxylatoethyl]-2-deoxy-6-O-phosphonato-beta-D-glucopyranose + H2O <=> D-Lactate + N-Acetyl-D-glucosamine 6-phosphate  (cytosol)
   Genes: efa:EF2436 or efq:DR75_2449

4. N-Acetyl-D-glucosamine-6-phosphate amidohydrolase (rxn01484_c), EC 3.5.1.25
   H2O + N-Acetyl-D-glucosamine 6-phosphate <=> Acetate + D-Glucosamine phosphate  (cytosol)
   Genes: efa:EF3044 or efa:EF1317

5. Phosphoglucosamine Mutase (rxn32450_c), EC 5.4.2.10
   D-Glucosamine phosphate <=> D-Glucosamine1-phosphate  (cytosol)
   Genes: efl:EF62_2455 or efi:OG1RF_11696

6. Glucosamine-1-Phosphate N-Acetyltransferase (rxn30020_c), EC 2.3.1.157
   Acetyl-CoA + D-Glucosamine1-phosphate => CoA + H+ + N-Acetyl-D-glucosamine1-phosphate  (cytosol)
   Genes: efa:EF0059

7. Udp-N-Acetylglucosamine Diphosphorylase (rxn30068_c), EC 2.7.7.23
   N-Acetyl-D-glucosamine1-phosphate + UTP <=> PPi + UDP-N-acetylglucosamine  (cytosol)
   Genes: efa:EF0059

8. UDP-N-acetyl-D-glucosamine 2-epimerase (rxn00297_c), EC 5.1.3.14
   UDP-N-acetylglucosamine <=> UDP-N-acetyl-D-mannosamine  (cytosol)
   Genes: efa:EF2917

9. Phosphoenolpyruvate:Udp-N-Acetyl-D-Glucosamine 1-Carboxyvinyl-Transferase (rxn00461_c), EC 2.5.1.7
   UDP-N-acetylglucosamine + Phosphoenolpyruvate => UDP-N-acetylglucosamine enolpyruvate + Phosphate  (cytosol)
   Genes: efa:EF1169 or efa:EF2605

10. UDP-N-acetylmuramate:NADP+ oxidoreductase (rxn02285_c), EC 1.1.1.158, 1.3.1.98
   NADP + UDP-MurNAc <=> UDP-N-acetylglucosamine enolpyruvate + NADPH + H+  (cytosol)
   Genes: efl:EF62_2887 or efa:EF2489

11. UDP-N-acetylmuramate:NADP+ oxidoreductase (rxn02284_c), EC 1.1.1.158, 1.3.1.98
   UDP-MurNAc + NAD <=> NADH + H+ + UDP-N-acetylglucosamine enolpyruvate  (cytosol)
   Genes: efl:EF62_2887 or efa:EF2489

12. Glucosamine-Phosphate N-Acetyltransferase (rxn33205_c), EC 2.3.1.4
   Acetyl-CoA + D-Glucosamine phosphate => CoA + H+ + N-Acetyl-D-glucosamine 6-phosphate  (cytosol)
   Genes: taa:NMY3_00921

13. N-Acetyl-D-glucosamine 6-phosphate 2-epimerase (rxn01506_c), EC 5.1.3.9
   N-Acetyl-D-glucosamine 6-phosphate <=> N-Acetylmannosamine 6-phosphate  (cytosol)
   Genes: efa:EF0540 or efa:EF0069

14. D-Glucosamine-6-Phosphate Aminohydrolase (Ketol Isomerizing) (rxn15061_c), EC 3.5.99.6
   H2O + D-Glucosamine phosphate <=> NH3 + 6-O-phosphonato-beta-D-fructofuranose  (cytosol)
   Genes: bag:Bcoa_0838 or efa:EF0466

15. chitobiose N-acetylglucosaminohydrolase (rxn15005_c), EC 3.2.1.52
   Chitobiose + H2O <=> 2 N-Acetyl-beta-D-glucosamine  (cytosol)
   Genes: pth:PTH_2281 or rmg:Rhom172_1941 or abra:BN85314460 or efa:EF0114 or rmr:Rmar_0925 or vig:BKP57_05100